Terpenoid backbone biosynthesis in Prochlorococcus marinus subsp. pastoris str. CCMP1986
Subsystem of Prochlorococcus MED4 (NWBRaVE/p-hm2-amgs-in-med4), a genome-scale metabolic model of Prochlorococcus marinus subsp. pastoris str. CCMP1986. It holds 15 reactions and 10 genes.

1. 1-Deoxy-D-xylulose-5-phosphate pyruvate-lyase
   Pyruvate + D-Glyceraldehyde 3-phosphate → CO2 + 1-Deoxy-D-xylulose 5-phosphate  (cytoplasm)
   Genes: COBRAProtein330 [PMM0907]

2. 1-Deoxy-D-xylulose-5-phosphate isomeroreductase
   NADPH + H+ + 1-Deoxy-D-xylulose 5-phosphate → NADP+ + 2-C-Methyl-D-erythritol 4-phosphate  (cytoplasm)
   Genes: COBRAProtein393 [PMM1142]

3. CTP: 2-C-Methyl-D-erythritol 4-phosphate cytidylyltransferase
   CTP + 2-C-Methyl-D-erythritol 4-phosphate → Diphosphate + 4-(Cytidine 5-diphospho)-2-C-methyl-D-erythritol  (cytoplasm)
   Genes: COBRAProtein176 [PMM0454] and COBRAProtein432 [PMM1280]

4. ATP:4-(Cytidine 5-diphospho)-2-C-methyl-D-erythritol 2-phosphotransferase
   ATP + 4-(Cytidine 5-diphospho)-2-C-methyl-D-erythritol ⇌ ADP + 2-Phospho-4-(cytidine 5-diphospho)-2-C-methyl-D-erythritol  (cytoplasm)
   Genes: COBRAProtein339 [PMM0932]

5. 2-Phospho-4-(cytidine 5-diphospho)-2-C-methyl-D-erythritol CMP-lyase
   2-Phospho-4-(cytidine 5-diphospho)-2-C-methyl-D-erythritol → CMP + 2-C-Methyl-D-erythritol 2_4-cyclodiphosphate  (cytoplasm)
   Genes: COBRAProtein176 [PMM0454] and COBRAProtein432 [PMM1280]

6. (E)-4-hydroxy-3-methylbut-2-en-1-yl-diphosphate:oxidized ferredoxin oxidoreductase
   2 Reduced ferredoxin + 2-C-Methyl-D-erythritol 2_4-cyclodiphosphate → H2O + 2 Oxidized ferredoxin + 1-Hydroxy-2-methyl-2-butenyl 4-diphosphate  (cytoplasm)
   Genes: COBRAProtein261 [PMM0676]

7. isopentenyl-diphosphate:NAD(P)+ oxidoreductase
   NADPH + H+ + 1-Hydroxy-2-methyl-2-butenyl 4-diphosphate → H2O + NADP+ + Isopentenyl diphosphate  (cytoplasm)
   Genes: COBRAProtein107 [PMM0264]

8. Dimethylallyl-diphosphate:isopentenyl-diphosphate dimethylallyltranstransferase
   Isopentenyl diphosphate + Dimethylallyl diphosphate → Diphosphate + Geranyl diphosphate  (cytoplasm)
   Genes: COBRAProtein374 [PMM1070]

9. Geranyl-diphosphate:isopentenyl-diphosphate geranyltrans-transferase
   Isopentenyl diphosphate + Geranyl diphosphate → Diphosphate + trans_trans-Farnesyl diphosphate  (cytoplasm)
   Genes: COBRAProtein374 [PMM1070]

10. trans,trans-Farnesyl-diphosphate:isopentenyl-diphosphate farnesyltranstransferase
   Isopentenyl diphosphate + trans_trans-Farnesyl diphosphate → Diphosphate + Geranylgeranyl diphosphate  (cytoplasm)
   Genes: COBRAProtein374 [PMM1070]

11. geranylgeranyl reductase
   3 NADPH + 3 H+ + Geranylgeranyl diphosphate → 3 NADP+ + Phytyl diphosphate  (cytoplasm)
   Genes: COBRAProtein278 [PMM0760]

12. (2E,6E)-farnesyl-diphosphate:isopentenyl-diphosphate cistransferase
   8 Isopentenyl diphosphate + trans_trans-Farnesyl diphosphate → 8 Diphosphate + di-trans_poly-cis-Undecaprenyl diphosphate  (cytoplasm)
   Genes: COBRAProtein384 [PMM1092]

13. (2E,6E)-farnesyl-diphosphate:isopentenyl-diphosphate farnesyltranstransferase (adding 5 isopentenyl units)
   5 Isopentenyl diphosphate + trans_trans-Farnesyl diphosphate ⇌ 5 Diphosphate + all-trans-Octaprenyl diphosphate  (cytoplasm)

14. dimethyallyl diphosphate:NADP+ oxidoreductase
   NADPH + H+ + 1-Hydroxy-2-methyl-2-butenyl 4-diphosphate → H2O + NADP+ + Dimethylallyl diphosphate  (cytoplasm)
   Genes: COBRAProtein107 [PMM0264]

15. isopentenyl-diphosphate:NAD+ oxidoreductase
   NADH + H+ + 1-Hydroxy-2-methyl-2-butenyl 4-diphosphate → H2O + NAD+ + Isopentenyl diphosphate  (cytoplasm)
   Genes: COBRAProtein107 [PMM0264]